One subsystem of Model Exported from COBRA Toolbox (hongzhonglu/yeast_GEM_multi_omics_analysis), a genome-scale metabolic model of Saccharomyces cerevisiae S288C: 4 reactions and 5 genes.

reaction | equation | compartment | EC | gene rule | PMID
(R,R)-butanediol dehydrogenase | (R,R)-2,3-butanediol + NAD <=> (R)-acetoin + H+ + NADH | cytoplasm | - | BDH1 [YAL060W] | -
acetaldehyde condensation | 2 acetaldehyde => (R)-acetoin | cytoplasm | - | PDC6 [YGR087C] or PDC1 [YLR044C] or PDC5 [YLR134W] | -
Acetoacetate:CoA ligase (AMP-forming) | ATP + CoA + acetoacetate => acetoacetyl-CoA + AMP + diphosphate | cytoplasm | - | - | -
meso-2,3-butanediol dehydrogenase | NAD + meso-2,3-butanediol <=> H+ + NADH + acetoin | cytoplasm | - | BDH2 [YAL061W] or BDH1 [YAL060W] | -

Subsystem: Butanoate metabolism